Path2Models BMID000000140422: Benzoate degradation
Organism: Frateuria aurantia (strain ATCC 33424 / DSM 6220 / NBRC 3245 / NCIMB 13370)
5 reactions and 7 genes.
The model assigns no subsystems; reactions are grouped by the KEGG pathway of their KEGG reaction, so a group may be only a fragment of its pathway. Arrows are two-way because the pipeline did not curate directions.

- CoA + acetoacetyl-CoA(4-) ⇌ 2 acetyl-CoA(4-) in the intracellular. Acetyl-CoA:acetyl-CoA C-acetyltransferase (EC 2.3.1.16, 2.3.1.9), encoded by Fraau_0834 or Fraau_2225.
- CoA + 3-oxoadipyl-CoA(5-) ⇌ acetyl-CoA(4-) + succinyl-CoA(5-) in the intracellular. Succinyl-CoA:acetyl-CoA C-acyltransferase (EC 2.3.1.-, 2.3.1.16, 2.3.1.174), encoded by Fraau_2021.
- H(+) + NADH(2-) + benzene + dioxygen ⇌ cis-1,2-dihydrobenzene-1,2-diol + NAD(+) in the intracellular. benzene,NADH:oxygene 1,2-oxidoreductase (EC 1.14.12.3), encoded by Fraau_1545 or Fraau_2257.
- H(+) + 2-(carboxylatomethyl)-5-oxo-2,5-dihydro-2-furoate(2-) ⇌ CO(2) + 5-oxo-4,5-dihydro-2-furylacetate in the intracellular. 4-Carboxymuconolactone carboxy-lyase (EC 4.1.1.44), encoded by Fraau_1667.
- H(+) + acetoacetyl-CoA(4-) + NADPH ⇌ (S)-3-hydroxybutanoyl-CoA(4-) + NADP(+) in the intracellular. (S)-3-Hydroxybutanoyl-CoA:NADP+ oxidoreductase (EC 1.1.1.157, 1.1.1.35), encoded by Fraau_2020.